Biosynthesis of cofactors - Paenarthrobacter sp. R1
KEGG pathway phrz01240
Organism: Paenarthrobacter sp. R1 (Prokaryotes > Bacteria > Actinomycetota > Paenarthrobacter)
The steps and any description are KEGG's general ones. This genome's genes are matched to them by orthology.
Only part of this genome's gene assignments is listed here.
Class: Pathway map

Siroheme biosynthesis, glutamyl-tRNA => siroheme (module M00846, complete in this genome):
(1) L-Glutamyl-tRNA(Glu) => (S)-4-Amino-5-oxopentanoate. L-Glutamyl-tRNA(Glu) + NADPH + H+ <=> (S)-4-Amino-5-oxopentanoate + tRNA(Glu) + NADP+ (R04109, EC 1.2.1.70). Catalysed by glutamyl-tRNA reductase: QN084_03665.
(2) (S)-4-Amino-5-oxopentanoate => 5-Aminolevulinate. 5-Aminolevulinate <=> (S)-4-Amino-5-oxopentanoate (R02272, EC 5.4.3.8). Catalysed by glutamate-1-semialdehyde 2,1-aminomutase: hemL (QN084_03620), QN084_21170.
(3) 5-Aminolevulinate => Porphobilinogen. 2 5-Aminolevulinate <=> Porphobilinogen + 2 H2O (R00036, EC 4.2.1.24). Catalysed by porphobilinogen synthase: hemB (QN084_03630).
(4) Porphobilinogen => Hydroxymethylbilane. 4 Porphobilinogen + H2O <=> Hydroxymethylbilane + 4 Ammonia (R00084, EC 2.5.1.61). Catalysed by hydroxymethylbilane synthase: hemC (QN084_03640).
(5) Hydroxymethylbilane => Uroporphyrinogen III. Hydroxymethylbilane <=> Uroporphyrinogen III + H2O (R03165, EC 4.2.1.75). Catalysed by uroporphyrinogen-III synthase: QN084_03635, QN084_18255.
(6) Uroporphyrinogen III => Precorrin 2. 2 S-Adenosyl-L-methionine + Uroporphyrinogen III <=> 2 S-Adenosyl-L-homocysteine + Precorrin 2 (R03194, EC 2.1.1.107). Catalysed by uroporphyrin-III C-methyltransferase / precorrin-2 dehydrogenase / sirohydrochlorin ferrochelatase: cobA (QN084_05205); uroporphyrin-III C-methyltransferase: cobA (QN084_18260).
(7) Precorrin 2 => Sirohydrochlorin. Precorrin 2 + NAD+ <=> Sirohydrochlorin + NADH + H+ (R03947, EC 1.3.1.76). Catalysed by uroporphyrin-III C-methyltransferase / precorrin-2 dehydrogenase / sirohydrochlorin ferrochelatase: cobA.
(8) Sirohydrochlorin => Siroheme. Siroheme + 2 H+ <=> Fe2+ + Sirohydrochlorin (R02864, EC 4.99.1.4). Catalysed by uroporphyrin-III C-methyltransferase / precorrin-2 dehydrogenase / sirohydrochlorin ferrochelatase: cobA.

Tetrahydrofolate biosynthesis, GTP => THF (module M00126, complete in this genome):
(1) GTP => Formamidopyrimidine nucleoside triphosphate. GTP + H2O <=> Formamidopyrimidine nucleoside triphosphate (R00428, EC 3.5.4.16). Catalysed by GTP cyclohydrolase IA: folE (QN084_11385).
(2) Formamidopyrimidine nucleoside triphosphate => 2,5-Diaminopyrimidine nucleoside triphosphate. Formamidopyrimidine nucleoside triphosphate + H2O <=> 2,5-Diaminopyrimidine nucleoside triphosphate + Formate (R05046, EC 3.5.4.16). Catalysed by GTP cyclohydrolase IA: folE.
(3) 2,5-Diaminopyrimidine nucleoside triphosphate <=> 2,5-Diamino-6-(5'-triphosphoryl-3',4'-trihydroxy-2'-oxopentyl)-amino-4-oxopyrimidine (R05048, EC 3.5.4.16). Catalysed by GTP cyclohydrolase IA: folE.
(4) 2,5-Diamino-6-(5'-triphosphoryl-3',4'-trihydroxy-2'-oxopentyl)-amino-4-oxopyrimidine => 7,8-Dihydroneopterin 3'-triphosphate. 7,8-Dihydroneopterin 3'-triphosphate + H2O <=> 2,5-Diamino-6-(5'-triphosphoryl-3',4'-trihydroxy-2'-oxopentyl)-amino-4-oxopyrimidine (R04639, EC 3.5.4.16). Catalysed by GTP cyclohydrolase IA: folE.
(5) 7,8-Dihydroneopterin 3'-triphosphate => Dihydroneopterin phosphate. Reaction R04638.
(6) Dihydroneopterin phosphate => 7,8-Dihydroneopterin. Reaction R04621.
Alternative to steps 5-6: 7,8-Dihydroneopterin 3'-triphosphate => 7,8-Dihydroneopterin. 7,8-Dihydroneopterin 3'-triphosphate + 3 H2O <=> 7,8-Dihydroneopterin + 3 Orthophosphate (R04620, EC 3.1.3.1). Catalysed by alkaline phosphatase: QN084_12520.
(7) 7,8-Dihydroneopterin => 6-(Hydroxymethyl)-7,8-dihydropterin. 7,8-Dihydroneopterin <=> Glycolaldehyde + 6-(Hydroxymethyl)-7,8-dihydropterin (R03504, EC 4.1.2.25). Catalysed by 7,8-dihydroneopterin aldolase/epimerase/oxygenase: folB (QN084_11395).
(8) 6-(Hydroxymethyl)-7,8-dihydropterin => 6-Hydroxymethyl-7,8-dihydropterin diphosphate. ATP + 6-(Hydroxymethyl)-7,8-dihydropterin <=> AMP + 6-Hydroxymethyl-7,8-dihydropterin diphosphate (R03503, EC 2.7.6.3). Catalysed by 2-amino-4-hydroxy-6-hydroxymethyldihydropteridine diphosphokinase: folK (QN084_11400).
(9) From the product of step 7: 6-(Hydroxymethyl)-7,8-dihydropterin => Dihydropteroate. 6-(Hydroxymethyl)-7,8-dihydropterin + 4-Aminobenzoate <=> Dihydropteroate + H2O (R03066, EC 2.5.1.15). Catalysed by dihydropteroate synthase: folP (QN084_11390).
(10) From the product of step 8: 6-Hydroxymethyl-7,8-dihydropterin diphosphate => Dihydropteroate. 6-Hydroxymethyl-7,8-dihydropterin diphosphate + 4-Aminobenzoate <=> Diphosphate + Dihydropteroate (R03067, EC 2.5.1.15). Catalysed by dihydropteroate synthase: folP.
(11) Dihydropteroate => Dihydrofolate. ATP + Dihydropteroate + L-Glutamate <=> ADP + Orthophosphate + Dihydrofolate (R02237, EC 6.3.2.12, 6.3.2.17). Catalysed by dihydrofolate synthase / folylpolyglutamate synthase: QN084_00590.
(12) Dihydrofolate <=> Tetrahydrofolate. Tetrahydrofolate + NAD+ <=> Dihydrofolate + NADH + H+ (R00936, EC 1.5.1.3). Catalysed by dihydrofolate reductase: QN084_04840, QN084_23415, QN084_23720. Alternatively: Tetrahydrofolate + NADP+ <=> Dihydrofolate + NADPH + H+ (R00939, EC 1.5.1.3). Catalysed by dihydrofolate reductase: QN084_04840, QN084_23415, QN084_23720.

NAD biosynthesis, aspartate => quinolinate => NAD (module M00115, complete in this genome):
(1) L-Aspartate => Iminoaspartate. L-Aspartate + Oxygen <=> Iminoaspartate + Hydrogen peroxide (R00481, EC 1.4.3.16). Catalysed by L-aspartate oxidase: nadB (QN084_02570). Alternatively: L-Aspartate + NAD+ <=> Iminoaspartate + NADH + H+ (R07410, EC 1.4.1.21). Catalysed by aspartate dehydrogenase: QN084_21405. Alternatively: L-Aspartate + NADP+ <=> Iminoaspartate + NADPH + H+ (R07407, EC 1.4.1.21). Catalysed by aspartate dehydrogenase: QN084_21405.
(2) Iminoaspartate => Quinolinate. Quinolinate + 2 H2O + Orthophosphate <=> Iminoaspartate + Glycerone phosphate (R04292, EC 2.5.1.72). Catalysed by quinolinate synthase: nadA (QN084_02575).
(3) Quinolinate => Nicotinate D-ribonucleotide. Nicotinate D-ribonucleotide + Diphosphate + CO2 <=> Quinolinate + 5-Phospho-alpha-D-ribose 1-diphosphate (R03348, EC 2.4.2.19). Catalysed by nicotinate-nucleotide pyrophosphorylase (carboxylating): nadC (QN084_02565).
(4) Nicotinate D-ribonucleotide => Deamino-NAD+. ATP + Nicotinate D-ribonucleotide <=> Diphosphate + Deamino-NAD+ (R03005, EC 2.7.7.18). Catalysed by nicotinate-nucleotide adenylyltransferase: nadD (QN084_00530).
(5) Deamino-NAD+ => NAD+. ATP + Deamino-NAD+ + Ammonia <=> AMP + Diphosphate + NAD+ (R00189, EC 6.3.1.5). Catalysed by NAD+ synthase: nadE (QN084_14125).

Pyrimidine ribonucleotide biosynthesis, UMP => UDP/UTP,CDP/CTP (module M00052, complete in this genome):
(1) UMP <=> UDP. ATP + UMP <=> ADP + UDP (R00158, EC 2.7.4.22). Catalysed by uridylate kinase: pyrH (QN084_18775).
(2) UDP <=> UTP. ATP + UDP <=> ADP + UTP (R00156, EC 2.7.4.6). Catalysed by nucleoside-diphosphate kinase: ndk (QN084_00580).
(3) UTP => CTP. ATP + UTP + Ammonia <=> ADP + Orthophosphate + CTP (R00571, EC 6.3.4.2). Catalysed by CTP synthase: QN084_19465. Alternatively: ATP + UTP + L-Glutamine + H2O <=> ADP + Orthophosphate + CTP + L-Glutamate (R00573, EC 6.3.4.2). Catalysed by CTP synthase: QN084_19465.
(4) CTP <=> CDP. ATP + CDP <=> ADP + CTP (R00570, EC 2.7.4.6). Catalysed by nucleoside-diphosphate kinase: ndk.

Coenzyme A biosynthesis, pantothenate => CoA (module M00120, complete in this genome):
(1) Pantothenate => D-4'-Phosphopantothenate. ATP + Pantothenate <=> ADP + D-4'-Phosphopantothenate (R03018, EC 2.7.1.33). Catalysed by type I pantothenate kinase: coaA (QN084_04375).
(2) D-4'-Phosphopantothenate => (R)-4'-Phosphopantothenoyl-L-cysteine. CTP + D-4'-Phosphopantothenate + L-Cysteine <=> CMP + Diphosphate + (R)-4'-Phosphopantothenoyl-L-cysteine (R04231, EC 6.3.2.5). Catalysed by phosphopantothenoylcysteine decarboxylase / phosphopantothenate---cysteine ligase: coaBC (QN084_00075).
(3) (R)-4'-Phosphopantothenoyl-L-cysteine => Pantetheine 4'-phosphate. (R)-4'-Phosphopantothenoyl-L-cysteine <=> Pantetheine 4'-phosphate + CO2 (R03269, EC 4.1.1.36). Catalysed by phosphopantothenoylcysteine decarboxylase / phosphopantothenate---cysteine ligase: coaBC.
(4) Pantetheine 4'-phosphate => Dephospho-CoA. ATP + Pantetheine 4'-phosphate <=> Diphosphate + Dephospho-CoA (R03035, EC 2.7.7.3). Catalysed by pantetheine-phosphate adenylyltransferase: coaD (QN084_02285).
(5) Dephospho-CoA => CoA. ATP + Dephospho-CoA <=> ADP + CoA (R00130, EC 2.7.1.24). Catalysed by dephospho-CoA kinase: QN084_17285, coaE (QN084_21770).

Adenine ribonucleotide biosynthesis, IMP => ADP,ATP (module M00049, complete in this genome):
(1) IMP => N6-(1,2-Dicarboxyethyl)-AMP. GTP + IMP + L-Aspartate <=> GDP + Orthophosphate + N6-(1,2-Dicarboxyethyl)-AMP (R01135, EC 6.3.4.4). Catalysed by adenylosuccinate synthase: QN084_14240.
(2) N6-(1,2-Dicarboxyethyl)-AMP => AMP. N6-(1,2-Dicarboxyethyl)-AMP <=> Fumarate + AMP (R01083, EC 4.3.2.2). Catalysed by adenylosuccinate lyase: purB (QN084_09155).
(3) AMP => ADP. ATP + AMP <=> 2 ADP (R00127, EC 2.7.4.3). Catalysed by adenylate kinase: QN084_04530, QN084_06995.
(4) ADP => ATP. ATP + NDP <=> ADP + Nucleoside triphosphate (R00331, EC 2.7.4.6). Catalysed by nucleoside-diphosphate kinase: ndk.

C1-unit interconversion, prokaryotes (module M00140, complete in this genome):
(1) Tetrahydrofolate => 5,10-Methylenetetrahydrofolate. 5,10-Methylenetetrahydrofolate + Glycine + H2O <=> Tetrahydrofolate + L-Serine (R00945, EC 2.1.2.1). Catalysed by glycine hydroxymethyltransferase: glyA (QN084_08770), glyA (QN084_09515), glyA (QN084_17555).
(2) 5,10-Methylenetetrahydrofolate <=> 5,10-Methenyltetrahydrofolate. 5,10-Methylenetetrahydrofolate + NADP+ <=> 5,10-Methenyltetrahydrofolate + NADPH (R01220, EC 1.5.1.5). Catalysed by methylenetetrahydrofolate dehydrogenase (NADP+) / methenyltetrahydrofolate cyclohydrolase: QN084_13995, QN084_17560.
(3) 5,10-Methenyltetrahydrofolate <=> 10-Formyltetrahydrofolate. 5,10-Methenyltetrahydrofolate + H2O <=> 10-Formyltetrahydrofolate + H+ (R01655, EC 3.5.4.9). Catalysed by methylenetetrahydrofolate dehydrogenase (NADP+) / methenyltetrahydrofolate cyclohydrolase: QN084_13995, QN084_17560; methenyltetrahydrofolate cyclohydrolase: QN084_14000.
(4) 10-Formyltetrahydrofolate => Tetrahydrofolate. Tetrahydrofolate + Formate + ATP <=> ADP + Orthophosphate + 10-Formyltetrahydrofolate (R00943, EC 6.3.4.3). Catalysed by formate--tetrahydrofolate ligase: QN084_04330.

Lipoic acid biosynthesis, plants and bacteria, octanoyl-ACP => dihydrolipoyl-E2/H (module M00881, complete in this genome):
(1) Octanoyl-[acp] => [Lipoyl-carrier protein E2]-N6-octanoyl-L-lysine. Octanoyl-[acp] + Lipoyl-carrier protein E2 <=> [Lipoyl-carrier protein E2]-N6-octanoyl-L-lysine + Acyl-carrier protein (R12427, EC 2.3.1.181). Catalysed by lipoyl(octanoyl) transferase: lipB (QN084_19870).
(2) [Lipoyl-carrier protein E2]-N6-octanoyl-L-lysine => Enzyme N6-(dihydrolipoyl)lysine. [Lipoyl-carrier protein E2]-N6-octanoyl-L-lysine + [Fe-S] cluster scaffold protein carrying a [4Fe-4S]2+ cluster + 2 S-Adenosyl-L-methionine + 2 Reduced [2Fe-2S] ferredoxin + 8 H+ <=> Enzyme N6-(dihydrolipoyl)lysine + [Fe-S] cluster scaffold protein + 2 Hydrogen sulfide + 4 Fe2+ + 2 L-Methionine + 2 5'-Deoxyadenosine + 2 Oxidized [2Fe-2S] ferredoxin (R12423, EC 2.8.1.8). Catalysed by lipoyl synthase: lipA (QN084_09505), lipA (QN084_19865).
(3) From the substrate of step 1: Octanoyl-[acp] => [Glycine cleavage system H]-N6-octanoyl-L-lysine. Octanoyl-[acp] + Glycine cleavage system H <=> [Glycine cleavage system H]-N6-octanoyl-L-lysine + Acyl-carrier protein (R12428, EC 2.3.1.181). Catalysed by lipoyl(octanoyl) transferase: lipB.
(4) [Glycine cleavage system H]-N6-octanoyl-L-lysine => Dihydrolipoylprotein. [Glycine cleavage system H]-N6-octanoyl-L-lysine + [Fe-S] cluster scaffold protein carrying a [4Fe-4S]2+ cluster + 2 S-Adenosyl-L-methionine + 2 Reduced [2Fe-2S] ferredoxin + 8 H+ <=> Dihydrolipoylprotein + [Fe-S] cluster scaffold protein + 2 Hydrogen sulfide + 4 Fe2+ + 2 L-Methionine + 2 5'-Deoxyadenosine + 2 Oxidized [2Fe-2S] ferredoxin (R12424, EC 2.8.1.8). Catalysed by lipoyl synthase: lipA.

Heme biosynthesis, plants and bacteria, glutamate => heme (module M00121, partly present):
(1) L-Glutamate => L-Glutamyl-tRNA(Glu). tRNA(Glu) + L-Glutamate + ATP <=> L-Glutamyl-tRNA(Glu) + Diphosphate + AMP (R05578, EC 6.1.1.17). Catalysed by glutamyl-tRNA synthetase: gltX (QN084_02390), gluQRS (QN084_08710).
(2) L-Glutamyl-tRNA(Glu) => (S)-4-Amino-5-oxopentanoate. Reaction R04109 (QN084_03665), as in step 1 of module M00846.
(3) (S)-4-Amino-5-oxopentanoate => 5-Aminolevulinate. Reaction R02272 (hemL, QN084_21170), as in step 2 of module M00846.
(4) 5-Aminolevulinate => Porphobilinogen. Reaction R00036 (hemB), as in step 3 of module M00846.
(5) Porphobilinogen => Hydroxymethylbilane. Reaction R00084 (hemC), as in step 4 of module M00846.
(6) Hydroxymethylbilane => Uroporphyrinogen III. Reaction R03165 (QN084_03635, QN084_18255), as in step 5 of module M00846.
(7) Uroporphyrinogen III => Coproporphyrinogen III. Uroporphyrinogen III <=> Coproporphyrinogen III + 4 CO2 (R03197, EC 4.1.1.37). Catalysed by uroporphyrinogen decarboxylase: hemE (QN084_03660).
(8) Coproporphyrinogen III => Protoporphyrinogen IX. Reaction R03220 or R06895.
(9) Protoporphyrinogen IX => Protoporphyrin. Protoporphyrinogen IX + 3 Oxygen <=> Protoporphyrin + 3 Hydrogen peroxide (R03222, EC 1.3.3.4). Catalysed by protoporphyrinogen/coproporphyrinogen III oxidase: hemG (QN084_03655).
(10) Protoporphyrin => Heme. Protoporphyrin + Fe2+ <=> Heme + 2 H+ (R00310, EC 4.98.1.1). Catalysed by protoporphyrin/coproporphyrin ferrochelatase: QN084_03645.

Riboflavin biosynthesis, plants and bacteria, GTP => riboflavin/FMN/FAD (module M00125, partly present):
(1) GTP => 2,5-Diamino-6-(5-phospho-D-ribosylamino)pyrimidin-4(3H)-one. GTP + 4 H2O <=> Formate + 2,5-Diamino-6-(5-phospho-D-ribosylamino)pyrimidin-4(3H)-one + 2 Orthophosphate (R00425, EC 3.5.4.25). Catalysed by GTP cyclohydrolase II: ribA (QN084_20265).
(2) 2,5-Diamino-6-(5-phospho-D-ribosylamino)pyrimidin-4(3H)-one => 5-Amino-6-(5'-phosphoribosylamino)uracil. 2,5-Diamino-6-(5-phospho-D-ribosylamino)pyrimidin-4(3H)-one + H2O <=> 5-Amino-6-(5'-phosphoribosylamino)uracil + Ammonia (R03459, EC 3.5.4.26). Catalysed by diaminohydroxyphosphoribosylaminopyrimidine deaminase / 5-amino-6-(5-phosphoribosylamino)uracil reductase: ribD (QN084_20250).
(3) 5-Amino-6-(5'-phosphoribosylamino)uracil => 5-Amino-6-(5'-phospho-D-ribitylamino)uracil. 5-Amino-6-(5'-phospho-D-ribitylamino)uracil + NADP+ <=> 5-Amino-6-(5'-phosphoribosylamino)uracil + NADPH + H+ (R03458, EC 1.1.1.193). Catalysed by diaminohydroxyphosphoribosylaminopyrimidine deaminase / 5-amino-6-(5-phosphoribosylamino)uracil reductase: ribD.
(4) 5-Amino-6-(5'-phospho-D-ribitylamino)uracil => 5-Amino-6-(1-D-ribitylamino)uracil. Reaction R07280.
(5) New starting compound: D-Ribulose 5-phosphate => L-3,4-Dihydroxybutan-2-one 4-phosphate. D-Ribulose 5-phosphate <=> L-3,4-Dihydroxybutan-2-one 4-phosphate + Formate (R07281, EC 4.1.99.12). Catalysed by 3,4-dihydroxy 2-butanone 4-phosphate synthase: ribB (QN084_20260).
(6) 5-Amino-6-(1-D-ribitylamino)uracil + L-3,4-Dihydroxybutan-2-one 4-phosphate => 6,7-Dimethyl-8-(D-ribityl)lumazine. 5-Amino-6-(1-D-ribitylamino)uracil + L-3,4-Dihydroxybutan-2-one 4-phosphate <=> 6,7-Dimethyl-8-(D-ribityl)lumazine + 2 H2O + Orthophosphate (R04457, EC 2.5.1.78). Catalysed by 6,7-dimethyl-8-ribityllumazine synthase: ribH (QN084_20270).
(7) 6,7-Dimethyl-8-(D-ribityl)lumazine => Riboflavin. 2 6,7-Dimethyl-8-(D-ribityl)lumazine <=> Riboflavin + 5-Amino-6-(1-D-ribitylamino)uracil (R00066, EC 2.5.1.9). Catalysed by riboflavin synthase: QN084_20255.
(8) Riboflavin => FMN. ATP + Riboflavin <=> ADP + FMN (R00549, EC 2.7.1.26). Catalysed by riboflavin kinase / FMN adenylyltransferase: QN084_19060.
(9) FMN => FAD. ATP + FMN <=> Diphosphate + FAD (R00161, EC 2.7.7.2). Catalysed by riboflavin kinase / FMN adenylyltransferase: QN084_19060.

Heme biosynthesis, bacteria, glutamyl-tRNA => coproporphyrin III => heme (module M00926, partly present):
(1) L-Glutamyl-tRNA(Glu) => (S)-4-Amino-5-oxopentanoate. Reaction R04109 (QN084_03665), as in step 1 of module M00846.
(2) (S)-4-Amino-5-oxopentanoate => 5-Aminolevulinate. Reaction R02272 (hemL, QN084_21170), as in step 2 of module M00846.
(3) 5-Aminolevulinate => Porphobilinogen. Reaction R00036 (hemB), as in step 3 of module M00846.
(4) Porphobilinogen => Hydroxymethylbilane. Reaction R00084 (hemC), as in step 4 of module M00846.
(5) Hydroxymethylbilane => Uroporphyrinogen III. Reaction R03165 (QN084_03635, QN084_18255), as in step 5 of module M00846.
(6) Uroporphyrinogen III => Coproporphyrinogen III. Reaction R03197 (hemE), as in step 7 of module M00121.
(7) Coproporphyrinogen III => Coproporphyrin III. Coproporphyrinogen III + 3 Oxygen <=> Coproporphyrin III + 3 Hydrogen peroxide (R04178, EC 1.3.3.15). Catalysed by protoporphyrinogen/coproporphyrinogen III oxidase: hemG.
(8) Coproporphyrin III => Fe-coproporphyrin III. Fe-coproporphyrin III + 2 H+ <=> Coproporphyrin III + Fe2+ (R11329, EC 4.99.1.9). Catalysed by protoporphyrin/coproporphyrin ferrochelatase: QN084_03645.
(9) Fe-coproporphyrin III => Heme. Reaction R11522.

Menaquinone biosynthesis, chorismate (+ polyprenyl-PP) => menaquinol (module M00116, partly present):
(1) Chorismate <=> Isochorismate (R01717, EC 5.4.4.2). Catalysed by menaquinone-specific isochorismate synthase: QN084_05315.
(2) Isochorismate => 2-Succinyl-5-enolpyruvyl-6-hydroxy-3-cyclohexene-1-carboxylate. Isochorismate + 2-Oxoglutarate <=> 2-Succinyl-5-enolpyruvyl-6-hydroxy-3-cyclohexene-1-carboxylate + CO2 (R08165, EC 2.2.1.9). Catalysed by 2-succinyl-5-enolpyruvyl-6-hydroxy-3-cyclohexene-1-carboxylate synthase: menD (QN084_05335).
(3) 2-Succinyl-5-enolpyruvyl-6-hydroxy-3-cyclohexene-1-carboxylate => (1R,6R)-6-Hydroxy-2-succinylcyclohexa-2,4-diene-1-carboxylate. Reaction R08166.
(4) (1R,6R)-6-Hydroxy-2-succinylcyclohexa-2,4-diene-1-carboxylate => 2-Succinylbenzoate. 2-Succinylbenzoate + H2O <=> (1R,6R)-6-Hydroxy-2-succinylcyclohexa-2,4-diene-1-carboxylate (R04031, EC 4.2.1.113). Catalysed by o-succinylbenzoate synthase: QN084_05345.
(5) 2-Succinylbenzoate => 2-Succinylbenzoyl-CoA. ATP + 2-Succinylbenzoate + CoA <=> AMP + Diphosphate + 2-Succinylbenzoyl-CoA (R04030, EC 6.2.1.26). Catalysed by o-succinylbenzoate---CoA ligase: QN084_05735.
(6) 2-Succinylbenzoyl-CoA => 1,4-Dihydroxy-2-naphthoyl-CoA. 2-Succinylbenzoyl-CoA <=> 1,4-Dihydroxy-2-naphthoyl-CoA + H2O (R07263, EC 4.1.3.36). Catalysed by naphthoate synthase: QN084_05730.
(7) 1,4-Dihydroxy-2-naphthoyl-CoA => 1,4-Dihydroxy-2-naphthoate. Reaction R07262.
(8) 1,4-Dihydroxy-2-naphthoate + all-trans-Polyprenyl diphosphate => Demethylmenaquinol. all-trans-Polyprenyl diphosphate + 1,4-Dihydroxy-2-naphthoate <=> Demethylmenaquinol + Diphosphate + CO2 (R10757, EC 2.5.1.74). Catalysed by 1,4-dihydroxy-2-naphthoate polyprenyltransferase: QN084_05740.
(9) Demethylmenaquinol => Menaquinol. Demethylmenaquinol + S-Adenosyl-L-methionine <=> Menaquinol + S-Adenosyl-L-homocysteine (R09736, EC 2.1.1.163). Catalysed by demethylmenaquinone methyltransferase / 2-methoxy-6-polyprenyl-1,4-benzoquinol methylase: QN084_05310.

De novo pyrimidine biosynthesis, glutamine (+ PRPP) => UMP (module M00051, partly present):
(1) L-Glutamine => Carbamoyl phosphate. 2 ATP + L-Glutamine + HCO3- + H2O <=> 2 ADP + Orthophosphate + L-Glutamate + Carbamoyl phosphate (R00575, EC 6.3.5.5). Catalysed by carbamoyl-phosphate synthase large subunit: carB (QN084_00100); carbamoyl-phosphate synthase small subunit: carA (QN084_00105).
(2) Carbamoyl phosphate => N-Carbamoyl-L-aspartate. Carbamoyl phosphate + L-Aspartate <=> Orthophosphate + N-Carbamoyl-L-aspartate (R01397, EC 2.1.3.2). Catalysed by aspartate carbamoyltransferase catalytic subunit: QN084_00120.
(3) N-Carbamoyl-L-aspartate => (S)-Dihydroorotate. (S)-Dihydroorotate + H2O <=> N-Carbamoyl-L-aspartate (R01993, EC 3.5.2.3). Catalysed by dihydroorotase: QN084_00115.
(4) (S)-Dihydroorotate => Orotate. (S)-Dihydroorotate + Quinone <=> Orotate + Hydroquinone (R01868, EC 1.3.5.2). Catalysed by dihydroorotate dehydrogenase: QN084_22535.
(5) Orotate + 5-Phospho-alpha-D-ribose 1-diphosphate => Orotidine 5'-phosphate. Orotidine 5'-phosphate + Diphosphate <=> Orotate + 5-Phospho-alpha-D-ribose 1-diphosphate (R01870, EC 2.4.2.10). Catalysed by orotate phosphoribosyltransferase: pyrE (QN084_14185).
(6) Orotidine 5'-phosphate => UMP. Orotidine 5'-phosphate <=> UMP + CO2 (R00965, EC 4.1.1.23). Catalysed by orotidine-5'-phosphate decarboxylase: pyrF (QN084_00095).

Thiamine biosynthesis, prokaryotes, AIR (+ DXP/glycine) => TMP/TPP (module M00895, partly present):
(1) Sulfur-carrier protein => Adenylyl-[sulfur-carrier protein]. Reaction R07459.
(2) Adenylyl-[sulfur-carrier protein] => Thiocarboxy-[sulfur-carrier protein]. Reaction R07461.
(3) New starting compound: Glycine => Iminoglycine. Glycine + Oxygen <=> Iminoglycine + Hydrogen peroxide (R07463, EC 1.4.3.19). Catalysed by glycine oxidase: thiO (QN084_03700).
(4) 1-Deoxy-D-xylulose 5-phosphate + Iminoglycine + Thiocarboxy-[sulfur-carrier protein] => 2-[(2R,5Z)-2-Carboxy-4-methylthiazol-5(2H)-ylidene]ethyl phosphate. 1-Deoxy-D-xylulose 5-phosphate + Iminoglycine + Thiocarboxy-[sulfur-carrier protein] <=> 2-[(2R,5Z)-2-Carboxy-4-methylthiazol-5(2H)-ylidene]ethyl phosphate + Sulfur-carrier protein + 2 H2O (R10247, EC 2.8.1.10). Catalysed by thiazole synthase: QN084_03690.
(5) 2-[(2R,5Z)-2-Carboxy-4-methylthiazol-5(2H)-ylidene]ethyl phosphate => 2-(2-Carboxy-4-methylthiazol-5-yl)ethyl phosphate. Reaction R09977.
(6) New starting compound: Aminoimidazole ribotide => 4-Amino-2-methyl-5-(phosphooxymethyl)pyrimidine. Aminoimidazole ribotide + S-Adenosyl-L-methionine <=> 4-Amino-2-methyl-5-(phosphooxymethyl)pyrimidine + 5'-Deoxyadenosine + L-Methionine + Formate + CO (R03472, EC 4.1.99.17). Catalysed by phosphomethylpyrimidine synthase: thiC (QN084_01445).
(7) 4-Amino-2-methyl-5-(phosphooxymethyl)pyrimidine => 4-Amino-5-hydroxymethyl-2-methylpyrimidine diphosphate. ATP + 4-Amino-2-methyl-5-(phosphooxymethyl)pyrimidine <=> ADP + 4-Amino-5-hydroxymethyl-2-methylpyrimidine diphosphate (R04509, EC 2.7.4.7). Catalysed by hydroxymethylpyrimidine/phosphomethylpyrimidine kinase: thiD (QN084_00565).
(8) 4-Amino-5-hydroxymethyl-2-methylpyrimidine diphosphate + 2-(2-Carboxy-4-methylthiazol-5-yl)ethyl phosphate => Thiamin monophosphate. 4-Amino-5-hydroxymethyl-2-methylpyrimidine diphosphate + 2-(2-Carboxy-4-methylthiazol-5-yl)ethyl phosphate <=> Thiamin monophosphate + Diphosphate + CO2 (R10712, EC 2.5.1.3). Catalysed by thiamine-phosphate pyrophosphorylase: thiE (QN084_03705).
(9) Thiamin monophosphate => Thiamin diphosphate. ATP + Thiamin monophosphate <=> ADP + Thiamin diphosphate (R00617, EC 2.7.4.16). Catalysed by thiamine-monophosphate kinase: thiL (QN084_02315).

NAD biosynthesis, tryptophan => quinolinate => NAD (module M00912, partly present):
(1) L-Tryptophan => L-Formylkynurenine. L-Tryptophan + Oxygen <=> L-Formylkynurenine (R00678, EC 1.13.11.11). Catalysed by tryptophan 2,3-dioxygenase: kynA (QN084_21710).
(2) L-Formylkynurenine => L-Kynurenine. Reaction R01959.
(3) L-Kynurenine => 3-Hydroxy-L-kynurenine. Reaction R01960.
(4) 3-Hydroxy-L-kynurenine => 3-Hydroxyanthranilate. 3-Hydroxy-L-kynurenine + H2O <=> 3-Hydroxyanthranilate + L-Alanine (R02668, EC 3.7.1.3). Catalysed by kynureninase: QN084_21705.
(5) 3-Hydroxyanthranilate => 2-Amino-3-carboxymuconate semialdehyde. Reaction R02665.
(6) 2-Amino-3-carboxymuconate semialdehyde => Quinolinate. Quinolinate + H2O <=> 2-Amino-3-carboxymuconate semialdehyde (R04293). Non-enzymatic.
(7) Quinolinate => Nicotinate D-ribonucleotide. Reaction R03348 (nadC), as in step 3 of module M00115.
(8) Nicotinate D-ribonucleotide => Deamino-NAD+. Reaction R03005 (nadD), as in step 4 of module M00115.
(9) Deamino-NAD+ => NAD+. Reaction R00189 (nadE), as in step 5 of module M00115.

Pantothenate biosynthesis, valine/L-aspartate => pantothenate (module M00119, partly present):
(1) L-Valine <=> 3-Methyl-2-oxobutanoic acid. L-Valine + 2-Oxoglutarate <=> 3-Methyl-2-oxobutanoic acid + L-Glutamate (R01214, EC 2.6.1.42). Catalysed by branched-chain amino acid aminotransferase: QN084_02405.
(2) 3-Methyl-2-oxobutanoic acid => 2-Dehydropantoate. 5,10-Methylenetetrahydrofolate + 3-Methyl-2-oxobutanoic acid + H2O <=> Tetrahydrofolate + 2-Dehydropantoate (R01226, EC 2.1.2.11). Catalysed by 3-methyl-2-oxobutanoate hydroxymethyltransferase: QN084_10110, panB (QN084_19825).
(3) 2-Dehydropantoate => (R)-Pantoate. Reaction R02472.
(4) New starting compound: L-Aspartate => beta-Alanine. L-Aspartate <=> beta-Alanine + CO2 (R00489, EC 4.1.1.11). Catalysed by aspartate 1-decarboxylase: QN084_08325.
(5) (R)-Pantoate + beta-Alanine => Pantothenate. ATP + (R)-Pantoate + beta-Alanine <=> AMP + Diphosphate + Pantothenate (R02473, EC 6.3.2.1). Catalysed by pantoate--beta-alanine ligase: panC (QN084_11425).

Molybdenum cofactor biosynthesis, GTP => molybdenum cofactor (module M00880, partly present):
(1) GTP => (8S)-3',8-Cyclo-7,8-dihydroguanosine 5'-triphosphate. GTP + S-Adenosyl-L-methionine + Reduced acceptor <=> (8S)-3',8-Cyclo-7,8-dihydroguanosine 5'-triphosphate + 5'-Deoxyadenosine + L-Methionine + Acceptor (R09394, EC 4.1.99.22). Catalysed by GTP 3',8-cyclase: moaA (QN084_19090), moaA (QN084_20550).
(2) (8S)-3',8-Cyclo-7,8-dihydroguanosine 5'-triphosphate => Precursor Z. (8S)-3',8-Cyclo-7,8-dihydroguanosine 5'-triphosphate + H2O <=> Precursor Z + Diphosphate (R11372, EC 4.6.1.17). Catalysed by cyclic pyranopterin monophosphate synthase: moaC (QN084_19115).
(3) Precursor Z => Molybdopterin. Precursor Z + 2 Thiocarboxy-[sulfur-carrier protein] <=> Molybdopterin + 2 Sulfur-carrier protein (R09395, EC 2.8.1.12). Catalysed by molybdopterin synthase catalytic subunit: QN084_19125, QN084_20540.
(4) Molybdopterin => Adenylated molybdopterin. Reaction R09726.
(5) Adenylated molybdopterin => Molybdoenzyme molybdenum cofactor. Adenylated molybdopterin + Molybdate <=> Molybdoenzyme molybdenum cofactor + AMP + H2O (R09735, EC 2.10.1.1). Catalysed by molybdopterin molybdotransferase: QN084_13975, QN084_16670, QN084_19110.

Further reactions:
Malonyl-[acp] methyl ester => 3-Ketoglutaryl-[acp] methyl ester. Malonyl-[acp] methyl ester + Malonyl-[acyl-carrier protein] <=> 3-Ketoglutaryl-[acp] methyl ester + CO2 + Acyl-carrier protein (R10115, EC 2.3.1.179). Catalysed by 3-oxoacyl-[acyl-carrier-protein] synthase II: QN084_00905.
3-Ketoglutaryl-[acp] methyl ester => 3-Hydroxyglutaryl-[acp] methyl ester. 3-Ketoglutaryl-[acp] methyl ester + NADPH + H+ <=> 3-Hydroxyglutaryl-[acp] methyl ester + NADP+ (R10116, EC 1.1.1.100). Catalysed by 3-oxoacyl-[acyl-carrier protein] reductase: QN084_01800, QN084_16980, QN084_18225, QN084_22020, QN084_22120.
Glutaryl-[acp] methyl ester => 3-Ketopimeloyl-[acp] methyl ester. Glutaryl-[acp] methyl ester + Malonyl-[acyl-carrier protein] <=> 3-Ketopimeloyl-[acp] methyl ester + CO2 + Acyl-carrier protein (R10119, EC 2.3.1.179). Catalysed by 3-oxoacyl-[acyl-carrier-protein] synthase II: QN084_00905.
3-Ketopimeloyl-[acp] methyl ester => 3-Hydroxypimeloyl-[acp] methyl ester. 3-Ketopimeloyl-[acp] methyl ester + NADPH + H+ <=> 3-Hydroxypimeloyl-[acp] methyl ester + NADP+ (R10120, EC 1.1.1.100). Catalysed by 3-oxoacyl-[acyl-carrier protein] reductase: QN084_01800, QN084_16980, QN084_18225, QN084_22020, QN084_22120.
2-Methoxy-6-all-trans-polyprenyl-1,4-benzoquinol => 5-Methoxy-2-methyl-3-(all-trans-polyprenyl)benzene-1,4-diol. S-Adenosyl-L-methionine + 2-Methoxy-6-all-trans-polyprenyl-1,4-benzoquinol <=> S-Adenosyl-L-homocysteine + 5-Methoxy-2-methyl-3-(all-trans-polyprenyl)benzene-1,4-diol (R09737, EC 2.1.1.201). Catalysed by demethylmenaquinone methyltransferase / 2-methoxy-6-polyprenyl-1,4-benzoquinol methylase: QN084_05310.
D-Fructose 6-phosphate => D-Mannose 6-phosphate. D-Mannose 6-phosphate <=> D-Fructose 6-phosphate (R00772, EC 5.3.1.8). Catalysed by mannose-6-phosphate isomerase: manA (QN084_17915).
D-Glucose 1-phosphate => UDP-glucose. UTP + D-Glucose 1-phosphate <=> Diphosphate + UDP-glucose (R00289, EC 2.7.7.9). Catalysed by UTP--glucose-1-phosphate uridylyltransferase: galU (QN084_04155).
L-Gulonate => L-Gulono-1,4-lactone. L-Gulono-1,4-lactone + H2O <=> L-Gulonate (R02933, EC 3.1.1.17). Catalysed by gluconolactonase: QN084_14255.
2-Oxo-3-hydroxy-4-phosphobutanoate <=> O-Phospho-4-hydroxy-L-threonine. O-Phospho-4-hydroxy-L-threonine + 2-Oxoglutarate <=> 2-Oxo-3-hydroxy-4-phosphobutanoate + L-Glutamate (R05085, EC 2.6.1.52). Catalysed by phosphoserine aminotransferase: serC (QN084_16635).
Thiamin monophosphate => Thiamine. Thiamin monophosphate + H2O <=> Thiamine + Orthophosphate (R02135, EC 3.1.3.1). Catalysed by alkaline phosphatase: QN084_12520.
Dethiobiotin => Biotin. Dethiobiotin + Sulfur donor + 2 S-Adenosyl-L-methionine + 2 e- + 2 H+ <=> Biotin + 2 L-Methionine + 2 5'-Deoxyadenosine (R01078, EC 2.8.1.6). Catalysed by biotin synthase: bioB (QN084_17025).
Dihydrolipoylprotein => Enzyme N6-(dihydrolipoyl)lysine. Dihydrolipoylprotein + Lipoyl-carrier protein E2 <=> Glycine cleavage system H + Enzyme N6-(dihydrolipoyl)lysine (R12432, EC 2.3.1.204). Catalysed by lipoyl-[GcvH]:protein N-lipoyltransferase: QN084_00375.
D-Ribose 5-phosphate + D-Glyceraldehyde 3-phosphate + L-Glutamine => Pyridoxal phosphate. D-Ribose 5-phosphate + D-Glyceraldehyde 3-phosphate + L-Glutamine <=> Pyridoxal phosphate + L-Glutamate + 3 H2O + Orthophosphate (R10089, EC 4.3.3.6). Catalysed by pyridoxal 5'-phosphate synthase pdxS subunit: pdxS (QN084_00305), pdxS (QN084_14020); pyridoxal 5'-phosphate synthase pdxT subunit: pdxT (QN084_00280).
Chorismate => 4-Amino-4-deoxychorismate. Chorismate + L-Glutamine <=> 4-Amino-4-deoxychorismate + L-Glutamate (R01716, EC 2.6.1.85). Catalysed by para-aminobenzoate synthetase component II: QN084_10940; para-aminobenzoate synthetase: pabB (QN084_08000).
4-Amino-4-deoxychorismate => 4-Aminobenzoate. 4-Amino-4-deoxychorismate <=> 4-Aminobenzoate + Pyruvate (R05553, EC 4.1.3.38). Catalysed by 4-amino-4-deoxychorismate lyase: QN084_08010.
Heme => Heme O. Heme + H2O + trans,trans-Farnesyl diphosphate <=> Heme O + Diphosphate (R07411, EC 2.5.1.141). Catalysed by heme o synthase: QN084_21915.
Heme O => Heme A. Heme O + H2O + 2 Acceptor <=> Heme A + 2 Reduced acceptor (R07412, EC 1.17.99.9). Catalysed by heme a synthase: QN084_21920.
GTP => 7,8-Dihydroneopterin 3'-triphosphate. GTP + H2O <=> 7,8-Dihydroneopterin 3'-triphosphate + Formate (R00424, EC 3.5.4.16). Catalysed by GTP cyclohydrolase IA: folE.
7,8-Dihydroneopterin 3'-triphosphate => 6-Pyruvoyltetrahydropterin. 7,8-Dihydroneopterin 3'-triphosphate <=> 6-Pyruvoyltetrahydropterin + Triphosphate (R04286, EC 4.2.3.12). Catalysed by 6-pyruvoyltetrahydropterin/6-carboxytetrahydropterin synthase: QN084_15130.
4-Methyl-5-(2-phosphooxyethyl)thiazole + 4-Amino-5-hydroxymethyl-2-methylpyrimidine diphosphate => Thiamin monophosphate. 4-Amino-5-hydroxymethyl-2-methylpyrimidine diphosphate + 4-Methyl-5-(2-phosphooxyethyl)thiazole <=> Diphosphate + Thiamin monophosphate (R03223, EC 2.5.1.3). Catalysed by thiamine-phosphate pyrophosphorylase: thiE.
NAD+ => NADP+. ATP + NAD+ <=> ADP + NADP+ (R00104, EC 2.7.1.23). Catalysed by NAD+ kinase: QN084_19455.
Dihydrofolate <=> Folate. Dihydrofolate + NAD+ <=> Folate + NADH + H+ (R02235, EC 1.5.1.3). Catalysed by dihydrofolate reductase: QN084_04840, QN084_23415, QN084_23720.
Folate => Tetrahydrofolate. Tetrahydrofolate + 2 NAD+ <=> Folate + 2 NADH + 2 H+ (R00937, EC 1.5.1.3). Catalysed by dihydrofolate reductase: QN084_04840, QN084_23415, QN084_23720.
Tetrahydrofolate <=> THF-L-glutamate. ATP + Tetrahydrofolate + L-Glutamate <=> ADP + Orthophosphate + THF-L-glutamate (R00942, EC 6.3.2.17). Catalysed by dihydrofolate synthase / folylpolyglutamate synthase: QN084_00590.
Folate => Tetrahydrofolate. Tetrahydrofolate + 2 NADP+ <=> Folate + 2 NADPH + 2 H+ (R00940, EC 1.5.1.3). Catalysed by dihydrofolate reductase: QN084_04840, QN084_23415, QN084_23720.
Dihydrofolate <=> Folate. Dihydrofolate + NADP+ <=> Folate + NADPH + H+ (R02236, EC 1.5.1.3). Catalysed by dihydrofolate reductase: QN084_04840, QN084_23415, QN084_23720.
4-Amino-5-hydroxymethyl-2-methylpyrimidine => 4-Amino-2-methyl-5-(phosphooxymethyl)pyrimidine. ATP + 4-Amino-5-hydroxymethyl-2-methylpyrimidine <=> ADP + 4-Amino-2-methyl-5-(phosphooxymethyl)pyrimidine (R03471, EC 2.7.1.49). Catalysed by hydroxymethylpyrimidine/phosphomethylpyrimidine kinase: thiD.
Enzyme N6-(dihydrolipoyl)lysine <=> Enzyme N6-(lipoyl)lysine. Enzyme N6-(dihydrolipoyl)lysine + NAD+ <=> Enzyme N6-(lipoyl)lysine + NADH + H+ (R07618, EC 1.8.1.4). Catalysed by dihydrolipoyl dehydrogenase: lpdA (QN084_19905), lpdA (QN084_23200).
Pyridoxal <=> Pyridoxal phosphate. ATP + Pyridoxal <=> ADP + Pyridoxal phosphate (R00174, EC 2.7.1.35). Catalysed by pyridoxine kinase: QN084_14815.
L-Methionine => S-Adenosyl-L-methionine. Orthophosphate + Diphosphate + S-Adenosyl-L-methionine <=> ATP + L-Methionine + H2O (R00177, EC 2.5.1.6). Catalysed by S-adenosylmethionine synthetase: metK (QN084_00070).
Nicotinamide => Nicotinate. Nicotinamide + H2O <=> Nicotinate + Ammonia (R01268, EC 3.5.1.19). Catalysed by nicotinamidase/pyrazinamidase: QN084_02735.
Nicotinate => Nicotinate D-ribonucleotide. Nicotinate D-ribonucleotide + Diphosphate + ADP + Orthophosphate <=> Nicotinate + 5-Phospho-alpha-D-ribose 1-diphosphate + ATP + H2O + H+ (R01724, EC 6.3.4.21). Catalysed by nicotinate phosphoribosyltransferase: QN084_02730.
Pyridoxine <=> Pyridoxine phosphate. ATP + Pyridoxine <=> ADP + Pyridoxine phosphate (R01909, EC 2.7.1.35). Catalysed by pyridoxine kinase: QN084_14815.
L-Cysteine => [Enzyme]-S-sulfanylcysteine. [Enzyme]-cysteine + L-Cysteine <=> [Enzyme]-S-sulfanylcysteine + L-Alanine (R07460, EC 2.8.1.7). Catalysed by cysteine desulfurase: QN084_02560, QN084_03455.
Octanoic acid => [Lipoyl-carrier protein E2]-N6-octanoyl-L-lysine. ATP + Octanoic acid + Lipoyl-carrier protein E2 <=> [Lipoyl-carrier protein E2]-N6-octanoyl-L-lysine + AMP + Diphosphate (R12429, EC 6.3.1.20). Catalysed by lipoate---protein ligase: QN084_22065.
7,8-Dihydrobiopterin => Tetrahydrobiopterin. Tetrahydrobiopterin + NADP+ <=> 7,8-Dihydrobiopterin + NADPH + H+ (R11765, EC 1.5.1.3). Catalysed by dihydrofolate reductase: QN084_04840, QN084_23415, QN084_23720.
THF-polyglutamate <=> THF-polyglutamate. ATP + THF-polyglutamate(n) + L-Glutamate <=> ADP + Orthophosphate + THF-polyglutamate(n+1) (R04241, EC 6.3.2.17). Catalysed by dihydrofolate synthase / folylpolyglutamate synthase: QN084_00590.

Modules complete in this genome:
Tetrahydrofolate biosynthesis, GTP => THF (M00126)
Adenine ribonucleotide biosynthesis, IMP => ADP,ATP (M00049)
Pyrimidine ribonucleotide biosynthesis, UMP => UDP/UTP,CDP/CTP (M00052)
C1-unit interconversion, prokaryotes (M00140)
NAD biosynthesis, aspartate => quinolinate => NAD (M00115)
Coenzyme A biosynthesis, pantothenate => CoA (M00120)
Siroheme biosynthesis, glutamyl-tRNA => siroheme (M00846)
Lipoic acid biosynthesis, plants and bacteria, octanoyl-ACP => dihydrolipoyl-E2/H (M00881)
Pyridoxal phosphate biosynthesis, R5P + glyceraldehyde-3P + glutamine => pyridoxal-P (M00916)
